A KEGG organism pathway
Organism: Mycobacterium seoulense (Prokaryotes > Bacteria > Actinomycetota > Mycobacterium)
The steps and any description are KEGG's general ones. This genome's genes are matched to them by orthology.

## Reaction sequence 1
Step 1: Pyruvate => (S)-2-Acetolactate. (S)-2-Acetolactate + CO2 <=> 2 Pyruvate (R00226, EC 2.2.1.6). Catalysed by acetolactate synthase I/II/III large subunit: ilvB (MSEO_03850), ilvX (MSEO_33940), MSEO_41390, MSEO_43290, MSEO_48940; acetolactate synthase I/III small subunit: ilvH (MSEO_03860).
Step 2: (S)-2-Acetolactate <=> 3-Hydroxy-3-methyl-2-oxobutanoic acid (R05071, EC 1.1.1.86). Catalysed by ketol-acid reductoisomerase: ilvC (MSEO_03870).
Step 3: 3-Hydroxy-3-methyl-2-oxobutanoic acid => (R)-2,3-Dihydroxy-3-methylbutanoate. (R)-2,3-Dihydroxy-3-methylbutanoate + NADP+ <=> 3-Hydroxy-3-methyl-2-oxobutanoic acid + NADPH + H+ (R04440, EC 1.1.1.86). Catalysed by ketol-acid reductoisomerase: ilvC.
  Alternative to steps 2-3: (S)-2-Acetolactate => (R)-2,3-Dihydroxy-3-methylbutanoate. (R)-2,3-Dihydroxy-3-methylbutanoate + NADP+ <=> (S)-2-Acetolactate + NADPH + H+ (R04439, EC 1.1.1.86). Catalysed by ketol-acid reductoisomerase: ilvC.
Step 4: (R)-2,3-Dihydroxy-3-methylbutanoate => 3-Methyl-2-oxobutanoic acid. (R)-2,3-Dihydroxy-3-methylbutanoate <=> 3-Methyl-2-oxobutanoic acid + H2O (R04441, EC 4.2.1.9). Catalysed by dihydroxy-acid dehydratase: ilvD (MSEO_42740).
Step 5: 3-Methyl-2-oxobutanoic acid <=> L-Valine. L-Valine + 2-Oxoglutarate <=> 3-Methyl-2-oxobutanoic acid + L-Glutamate (R01214, EC 2.6.1.42). Catalysed by branched-chain amino acid aminotransferase: ilvE (MSEO_18950).
Step 6: New starting compound: 2-Oxobutanoate => (S)-2-Aceto-2-hydroxybutanoate. Pyruvate + 2-Oxobutanoate <=> (S)-2-Aceto-2-hydroxybutanoate + CO2 (R08648, EC 2.2.1.6). Catalysed by acetolactate synthase I/II/III large subunit: ilvB, ilvX, MSEO_41390, MSEO_43290, MSEO_48940; acetolactate synthase I/III small subunit: ilvH.
Step 7: (S)-2-Aceto-2-hydroxybutanoate <=> (R)-3-Hydroxy-3-methyl-2-oxopentanoate (R05069, EC 1.1.1.86). Catalysed by ketol-acid reductoisomerase: ilvC.
Step 8: (R)-3-Hydroxy-3-methyl-2-oxopentanoate => (R)-2,3-Dihydroxy-3-methylpentanoate. (R)-2,3-Dihydroxy-3-methylpentanoate + NADP+ <=> (R)-3-Hydroxy-3-methyl-2-oxopentanoate + NADPH + H+ (R05068, EC 1.1.1.86). Catalysed by ketol-acid reductoisomerase: ilvC.
Step 9: (R)-2,3-Dihydroxy-3-methylpentanoate => (S)-3-Methyl-2-oxopentanoic acid. (R)-2,3-Dihydroxy-3-methylpentanoate <=> (S)-3-Methyl-2-oxopentanoic acid + H2O (R05070, EC 4.2.1.9). Catalysed by dihydroxy-acid dehydratase: ilvD.
Step 10: (S)-3-Methyl-2-oxopentanoic acid <=> L-Isoleucine. L-Isoleucine + 2-Oxoglutarate <=> (S)-3-Methyl-2-oxopentanoic acid + L-Glutamate (R02199, EC 2.6.1.42). Catalysed by branched-chain amino acid aminotransferase: ilvE.

## Reaction sequence 2
Step 1: L-Aspartate => 4-Phospho-L-aspartate. ATP + L-Aspartate <=> ADP + 4-Phospho-L-aspartate (R00480, EC 2.7.2.4). Catalysed by aspartate kinase: ask (MSEO_36330).
Step 2: 4-Phospho-L-aspartate => L-Aspartate 4-semialdehyde. L-Aspartate 4-semialdehyde + Orthophosphate + NADP+ <=> 4-Phospho-L-aspartate + NADPH + H+ (R02291, EC 1.2.1.11). Catalysed by aspartate-semialdehyde dehydrogenase: asd (MSEO_36320).
Step 3: L-Aspartate 4-semialdehyde => (2S,4S)-4-Hydroxy-2,3,4,5-tetrahydrodipicolinate. L-Aspartate 4-semialdehyde + Pyruvate <=> (2S,4S)-4-Hydroxy-2,3,4,5-tetrahydrodipicolinate + H2O (R10147, EC 4.3.3.7). Catalysed by 4-hydroxy-tetrahydrodipicolinate synthase: dapA (MSEO_05850), MSEO_24010.
Step 4: (2S,4S)-4-Hydroxy-2,3,4,5-tetrahydrodipicolinate => 2,3,4,5-Tetrahydrodipicolinate. 2,3,4,5-Tetrahydrodipicolinate + NAD+ + H2O <=> (2S,4S)-4-Hydroxy-2,3,4,5-tetrahydrodipicolinate + NADH + H+ (R04198, EC 1.17.1.8). Catalysed by 4-hydroxy-tetrahydrodipicolinate reductase: dapB_1 (MSEO_05650), dapB_2 (MSEO_05670). Alternatively: 2,3,4,5-Tetrahydrodipicolinate + NADP+ + H2O <=> (2S,4S)-4-Hydroxy-2,3,4,5-tetrahydrodipicolinate + NADPH + H+ (R04199, EC 1.17.1.8). Catalysed by 4-hydroxy-tetrahydrodipicolinate reductase: dapB_1, dapB_2.
Step 5: 2,3,4,5-Tetrahydrodipicolinate => N-Succinyl-2-L-amino-6-oxoheptanedioate. Succinyl-CoA + 2,3,4,5-Tetrahydrodipicolinate + H2O <=> CoA + N-Succinyl-2-L-amino-6-oxoheptanedioate (R04365, EC 2.3.1.117). Catalysed by 2,3,4,5-tetrahydropyridine-2,6-dicarboxylate N-succinyltransferase: dapD (MSEO_25740).
Step 6: N-Succinyl-2-L-amino-6-oxoheptanedioate => N-Succinyl-LL-2,6-diaminoheptanedioate. N-Succinyl-LL-2,6-diaminoheptanedioate + 2-Oxoglutarate <=> N-Succinyl-2-L-amino-6-oxoheptanedioate + L-Glutamate (R04475, EC 2.6.1.17). Catalysed by acetylornithine/N-succinyldiaminopimelate aminotransferase: argD (MSEO_11430); N-succinyldiaminopimelate aminotransferase: dapC (MSEO_31180).
Step 7: N-Succinyl-LL-2,6-diaminoheptanedioate => LL-2,6-Diaminoheptanedioate. N-Succinyl-LL-2,6-diaminoheptanedioate + H2O <=> Succinate + LL-2,6-Diaminoheptanedioate (R02734, EC 3.5.1.18). Catalysed by succinyl-diaminopimelate desuccinylase: dapE (MSEO_25730).
Step 8: LL-2,6-Diaminoheptanedioate <=> meso-2,6-Diaminoheptanedioate (R02735, EC 5.1.1.7). Catalysed by diaminopimelate epimerase: dapF (MSEO_06090).
Step 9: meso-2,6-Diaminoheptanedioate => L-Lysine. meso-2,6-Diaminoheptanedioate <=> L-Lysine + CO2 (R00451, EC 4.1.1.20). Catalysed by diaminopimelate decarboxylase: lysA_1 (MSEO_24740), lysA_2 (MSEO_27820), lysA_3 (MSEO_36770).

## Reaction sequence 3 (genes listed for only part of it)
Step 1: L-Aspartate => 4-Phospho-L-aspartate. Reaction R00480 (ask), as in step 1 of reaction sequence 2.
Step 2: 4-Phospho-L-aspartate => L-Aspartate 4-semialdehyde. Reaction R02291 (asd), as in step 2 of reaction sequence 2.
Step 3: L-Aspartate 4-semialdehyde => L-Homoserine. L-Homoserine + NAD+ <=> L-Aspartate 4-semialdehyde + NADH + H+ (R01773, EC 1.1.1.3). Catalysed by homoserine dehydrogenase: hom (MSEO_24730). Alternatively: L-Homoserine + NADP+ <=> L-Aspartate 4-semialdehyde + NADPH + H+ (R01775, EC 1.1.1.3). Catalysed by homoserine dehydrogenase: hom.
Step 4: L-Homoserine => O-Succinyl-L-homoserine. Succinyl-CoA + L-Homoserine <=> CoA + O-Succinyl-L-homoserine (R01777, EC 2.3.1.46). Catalysed by homoserine O-acetyltransferase/O-succinyltransferase: metX (MSEO_50110).
Step 5: O-Succinyl-L-homoserine => L-Cystathionine. O-Succinyl-L-homoserine + L-Cysteine <=> L-Cystathionine + Succinate (R03260, EC 2.5.1.48). Catalysed by cystathionine gamma-synthase: metB (MSEO_27240).
Step 6: From the product of step 3: L-Homoserine => O-Phospho-L-homoserine. ATP + L-Homoserine <=> ADP + O-Phospho-L-homoserine (R01771, EC 2.7.1.39). Catalysed by homoserine kinase: thrB (MSEO_24710).
Step 7: O-Phospho-L-homoserine => L-Cystathionine. Reaction R13363. No gene is listed for this step.
Step 8: L-Cystathionine => L-Homocysteine. L-Cystathionine + H2O <=> L-Homocysteine + Ammonia + Pyruvate (R01286, EC 4.4.1.13). Catalysed by cysteine-S-conjugate beta-lyase: MSEO_20640.
Step 9: L-Homocysteine => L-Methionine. 5-Methyltetrahydrofolate + L-Homocysteine <=> Tetrahydrofolate + L-Methionine (R00946, EC 2.1.1.13). Catalysed by 5-methyltetrahydrofolate--homocysteine methyltransferase: MSEO_18130. Alternatively: 5-Methyltetrahydropteroyltri-L-glutamate + L-Homocysteine <=> Tetrahydropteroyltri-L-glutamate + L-Methionine (R04405, EC 2.1.1.14). Catalysed by 5-methyltetrahydropteroyltriglutamate--homocysteine methyltransferase: metE (MSEO_26680).

## Reaction sequence 4
Step 1: 5-Phospho-alpha-D-ribose 1-diphosphate => 1-(5-Phospho-D-ribosyl)-ATP. 1-(5-Phospho-D-ribosyl)-ATP + Diphosphate <=> ATP + 5-Phospho-alpha-D-ribose 1-diphosphate (R01071, EC 2.4.2.17). Catalysed by ATP phosphoribosyltransferase: hisG (MSEO_17990).
Step 2: 1-(5-Phospho-D-ribosyl)-ATP => Phosphoribosyl-AMP. 1-(5-Phospho-D-ribosyl)-ATP + H2O <=> Phosphoribosyl-AMP + Diphosphate (R04035, EC 3.6.1.31). Catalysed by phosphoribosyl-ATP pyrophosphohydrolase: hisE (MSEO_18000).
Step 3: Phosphoribosyl-AMP => 5-(5-Phospho-D-ribosylaminoformimino)-1-(5-phosphoribosyl)-imidazole-4-carboxamide. Phosphoribosyl-AMP + H2O <=> 5-(5-Phospho-D-ribosylaminoformimino)-1-(5-phosphoribosyl)-imidazole-4-carboxamide (R04037, EC 3.5.4.19). Catalysed by phosphoribosyl-AMP cyclohydrolase: hisI (MSEO_10840).
Step 4: 5-(5-Phospho-D-ribosylaminoformimino)-1-(5-phosphoribosyl)-imidazole-4-carboxamide <=> N-(5'-Phospho-D-1'-ribulosylformimino)-5-amino-1-(5''-phospho-D-ribosyl)-4-imidazolecarboxamide (R04640, EC 5.3.1.16). Catalysed by phosphoribosyl isomerase A: priA_2 (MSEO_10810).
Step 5: N-(5'-Phospho-D-1'-ribulosylformimino)-5-amino-1-(5''-phospho-D-ribosyl)-4-imidazolecarboxamide => D-erythro-1-(Imidazol-4-yl)glycerol 3-phosphate. N-(5'-Phospho-D-1'-ribulosylformimino)-5-amino-1-(5''-phospho-D-ribosyl)-4-imidazolecarboxamide + L-Glutamine <=> D-erythro-1-(Imidazol-4-yl)glycerol 3-phosphate + 1-(5'-Phosphoribosyl)-5-amino-4-imidazolecarboxamide + L-Glutamate (R04558, EC 4.3.2.10). Catalysed by imidazole glycerol-phosphate synthase subunit HisF: hisF (MSEO_10830); imidazole glycerol-phosphate synthase subunit HisH: hisH (MSEO_10800).
Step 6: D-erythro-1-(Imidazol-4-yl)glycerol 3-phosphate => 3-(Imidazol-4-yl)-2-oxopropyl phosphate. D-erythro-1-(Imidazol-4-yl)glycerol 3-phosphate <=> 3-(Imidazol-4-yl)-2-oxopropyl phosphate + H2O (R03457, EC 4.2.1.19). Catalysed by imidazoleglycerol-phosphate dehydratase: hisB (MSEO_10790).
Step 7: 3-(Imidazol-4-yl)-2-oxopropyl phosphate => L-Histidinol phosphate. L-Histidinol phosphate + 2-Oxoglutarate <=> 3-(Imidazol-4-yl)-2-oxopropyl phosphate + L-Glutamate (R03243, EC 2.6.1.9). Catalysed by histidinol-phosphate aminotransferase: hisC (MSEO_10780), MSEO_19310, pat (MSEO_37680), MSEO_48970.
Step 8: L-Histidinol phosphate => L-Histidinol. L-Histidinol phosphate + H2O <=> L-Histidinol + Orthophosphate (R03013, EC 3.1.3.15). Catalysed by histidinol-phosphatase: hisN (MSEO_01990).
Step 9: L-Histidinol => L-Histidinal. L-Histidinol + NAD+ <=> L-Histidinal + NADH + H+ (R03012, EC 1.1.1.23). Catalysed by histidinol dehydrogenase: hisD (MSEO_10770).
Step 10: L-Histidinal => L-Histidine. L-Histidinal + H2O + NAD+ <=> L-Histidine + NADH + H+ (R01163, EC 1.1.1.23). Catalysed by histidinol dehydrogenase: hisD.

## Reaction sequence 5
Step 1: Glycerone phosphate <=> D-Glyceraldehyde 3-phosphate. D-Glyceraldehyde 3-phosphate <=> Glycerone phosphate (R01015, EC 5.3.1.1). Catalysed by triosephosphate isomerase (TIM): tpiA (MSEO_08920).
Step 2: D-Glyceraldehyde 3-phosphate <=> 3-Phospho-D-glyceroyl phosphate. D-Glyceraldehyde 3-phosphate + Orthophosphate + NAD+ <=> 3-Phospho-D-glyceroyl phosphate + NADH + H+ (R01061, EC 1.2.1.12). Catalysed by glyceraldehyde 3-phosphate dehydrogenase (phosphorylating): gap (MSEO_08900).
Step 3: 3-Phospho-D-glyceroyl phosphate <=> 3-Phospho-D-glycerate. ATP + 3-Phospho-D-glycerate <=> ADP + 3-Phospho-D-glyceroyl phosphate (R01512, EC 2.7.2.3). Catalysed by phosphoglycerate kinase: pgk (MSEO_08910).
Step 4: 3-Phospho-D-glycerate <=> 2-Phospho-D-glycerate. 2-Phospho-D-glycerate <=> 3-Phospho-D-glycerate (R01518, EC 5.4.2.11). Catalysed by 2,3-bisphosphoglycerate-dependent phosphoglycerate mutase: gpmA (MSEO_46230).
Step 5: 2-Phospho-D-glycerate <=> Phosphoenolpyruvate. 2-Phospho-D-glycerate <=> Phosphoenolpyruvate + H2O (R00658, EC 4.2.1.11). Catalysed by enolase 1/2/3: eno (MSEO_27780).
Step 6: Phosphoenolpyruvate => Pyruvate. ATP + Pyruvate <=> ADP + Phosphoenolpyruvate (R00200, EC 2.7.1.40). Catalysed by pyruvate kinase: pykA (MSEO_10950), MSEO_40570.

## Reaction sequence 6
Step 1: L-Glutamate => N-Acetyl-L-glutamate. Acetyl-CoA + L-Glutamate <=> CoA + N-Acetyl-L-glutamate (R00259, EC 2.3.1.1). Catalysed by amino-acid N-acetyltransferase: MSEO_05920; glutamate N-acetyltransferase / amino-acid N-acetyltransferase: argJ (MSEO_11410); N-acetylglutamate synthase: MSEO_45560.
Step 2: N-Acetyl-L-glutamate => N-Acetyl-L-glutamate 5-phosphate. ATP + N-Acetyl-L-glutamate <=> ADP + N-Acetyl-L-glutamate 5-phosphate (R02649, EC 2.7.2.8). Catalysed by acetylglutamate kinase: argB (MSEO_11420).
Step 3: N-Acetyl-L-glutamate 5-phosphate => N-Acetyl-L-glutamate 5-semialdehyde. N-Acetyl-L-glutamate 5-semialdehyde + Orthophosphate + NADP+ <=> N-Acetyl-L-glutamate 5-phosphate + NADPH + H+ (R03443, EC 1.2.1.38). Catalysed by N-acetyl-gamma-glutamyl-phosphate reductase: argC (MSEO_11400).
Step 4: N-Acetyl-L-glutamate 5-semialdehyde => N-Acetylornithine. N-Acetylornithine + 2-Oxoglutarate <=> N-Acetyl-L-glutamate 5-semialdehyde + L-Glutamate (R02283, EC 2.6.1.11). Catalysed by acetylornithine/N-succinyldiaminopimelate aminotransferase: argD.
Step 5: N-Acetylornithine => L-Ornithine. N-Acetylornithine + L-Glutamate <=> L-Ornithine + N-Acetyl-L-glutamate (R02282, EC 2.3.1.35). Catalysed by glutamate N-acetyltransferase / amino-acid N-acetyltransferase: argJ.

## Reaction sequence 7
Step 1: D-Fructose 6-phosphate + D-Glyceraldehyde 3-phosphate <=> D-Erythrose 4-phosphate + D-Xylulose 5-phosphate (R01067, EC 2.2.1.1). Catalysed by transketolase: tkt (MSEO_09010).
Step 2: D-Erythrose 4-phosphate + D-Fructose 6-phosphate <=> Sedoheptulose 7-phosphate + D-Glyceraldehyde 3-phosphate. Sedoheptulose 7-phosphate + D-Glyceraldehyde 3-phosphate <=> D-Erythrose 4-phosphate + D-Fructose 6-phosphate (R08575, EC 2.2.1.2). Catalysed by transaldolase: tal (MSEO_09000).
Step 3: Sedoheptulose 7-phosphate + D-Glyceraldehyde 3-phosphate <=> D-Ribose 5-phosphate + D-Xylulose 5-phosphate (R01641, EC 2.2.1.1). Catalysed by transketolase: tkt.
Step 4: D-Xylulose 5-phosphate <=> D-Ribulose 5-phosphate. D-Ribulose 5-phosphate <=> D-Xylulose 5-phosphate (R01529, EC 5.1.3.1). Catalysed by ribulose-phosphate 3-epimerase: rpe (MSEO_08620).
Step 5: D-Ribulose 5-phosphate <=> D-Ribose 5-phosphate. D-Ribose 5-phosphate <=> D-Ribulose 5-phosphate (R01056, EC 5.3.1.6). Catalysed by ribose 5-phosphate isomerase B: rpiB (MSEO_22770).

## Reaction sequence 8
Step 1: 3-Phospho-D-glycerate <=> 3-Phosphonooxypyruvate. 3-Phospho-D-glycerate + NAD+ <=> 3-Phosphonooxypyruvate + NADH + H+ (R01513, EC 1.1.1.95). Catalysed by D-3-phosphoglycerate dehydrogenase / 2-oxoglutarate reductase: serA_1 (MSEO_03890), serA2 (MSEO_48800).
Step 2: 3-Phosphonooxypyruvate <=> O-Phospho-L-serine. O-Phospho-L-serine + 2-Oxoglutarate <=> 3-Phosphonooxypyruvate + L-Glutamate (R04173, EC 2.6.1.52). Catalysed by phosphoserine aminotransferase: serC (MSEO_30860).
Step 3: O-Phospho-L-serine => L-Serine. O-Phospho-L-serine + H2O <=> L-Serine + Orthophosphate (R00582, EC 3.1.3.3). Catalysed by phosphoserine phosphatase: serB2 (MSEO_03240).

## Reaction sequence 9
Step 1: Oxaloacetate + Acetyl-CoA => Citrate. Citrate + CoA <=> Acetyl-CoA + H2O + Oxaloacetate (R00351, EC 2.3.3.1). Catalysed by citrate synthase: gltA2 (MSEO_30800), citA (MSEO_30820).
Step 2: Citrate => Isocitrate. Citrate <=> cis-Aconitate + H2O (R01325, EC 4.2.1.3). Catalysed by aconitate hydratase: acn (MSEO_09260). Then: Isocitrate <=> cis-Aconitate + H2O (R01900, EC 4.2.1.3). Catalysed by aconitate hydratase: acn. Alternatively: Citrate <=> Isocitrate (R01324, EC 4.2.1.3). Catalysed by aconitate hydratase: acn.
Step 3: Isocitrate => 2-Oxoglutarate. Isocitrate + NADP+ <=> Oxalosuccinate + NADPH + H+ (R01899, EC 1.1.1.42). Catalysed by isocitrate dehydrogenase: icd2 (MSEO_50130), icd (MSEO_50140). Then: Oxalosuccinate <=> 2-Oxoglutarate + CO2 (R00268, EC 1.1.1.42). Catalysed by isocitrate dehydrogenase: icd2, icd. Alternatively: Isocitrate + NADP+ <=> 2-Oxoglutarate + CO2 + NADPH + H+ (R00267, EC 1.1.1.42). Catalysed by isocitrate dehydrogenase: icd2, icd.

## Reaction sequence 10
Step 1: L-Glutamate => L-Glutamyl 5-phosphate. ATP + L-Glutamate <=> ADP + L-Glutamyl 5-phosphate (R00239, EC 2.7.2.11). Catalysed by glutamate 5-kinase: proB (MSEO_22550).
Step 2: L-Glutamyl 5-phosphate => L-Glutamate 5-semialdehyde. L-Glutamate 5-semialdehyde + Orthophosphate + NADP+ <=> L-Glutamyl 5-phosphate + NADPH + H+ (R03313, EC 1.2.1.41). Catalysed by glutamate-5-semialdehyde dehydrogenase: proA (MSEO_22360).
Step 3: L-Glutamate 5-semialdehyde => (S)-1-Pyrroline-5-carboxylate. L-Glutamate 5-semialdehyde <=> (S)-1-Pyrroline-5-carboxylate + H2O (R03314). Non-enzymatic.
Step 4: (S)-1-Pyrroline-5-carboxylate => L-Proline. L-Proline + NADP+ <=> (S)-1-Pyrroline-5-carboxylate + NADPH + H+ (R01251, EC 1.5.1.2). Catalysed by pyrroline-5-carboxylate reductase: proC (MSEO_46380).

## Reaction sequence 11
Step 1: Carbamoyl phosphate + L-Ornithine => L-Citrulline. Carbamoyl phosphate + L-Ornithine <=> Orthophosphate + L-Citrulline (R01398, EC 2.1.3.3). Catalysed by ornithine carbamoyltransferase: argF (MSEO_11440).
Step 2: L-Citrulline + L-Aspartate => N-(L-Arginino)succinate. ATP + L-Citrulline + L-Aspartate <=> AMP + Diphosphate + N-(L-Arginino)succinate (R01954, EC 6.3.4.5). Catalysed by argininosuccinate synthase: argG (MSEO_11460).
Step 3: N-(L-Arginino)succinate => L-Arginine + Fumarate. N-(L-Arginino)succinate <=> Fumarate + L-Arginine (R01086, EC 4.3.2.1). Catalysed by argininosuccinate lyase: argH (MSEO_11470).

## Reaction sequence 12
Step 1: L-Serine => O-Acetyl-L-serine. L-Serine + Acetyl-CoA <=> O-Acetyl-L-serine + CoA (R00586, EC 2.3.1.30). Catalysed by serine O-acetyltransferase: cysE (MSEO_21440).
Step 2: O-Acetyl-L-serine + Hydrogen sulfide => L-Cysteine. O-Acetyl-L-serine + Hydrogen sulfide <=> L-Cysteine + Acetate (R00897, EC 2.5.1.47). Catalysed by cysteine synthase: cysK1 (MSEO_21430), MSEO_35820.

## Reaction sequence 13 (genes listed for only part of it)
Step 1: Phosphoenolpyruvate + D-Erythrose 4-phosphate => 2-Dehydro-3-deoxy-D-arabino-heptonate 7-phosphate. Phosphoenolpyruvate + D-Erythrose 4-phosphate + H2O <=> 2-Dehydro-3-deoxy-D-arabino-heptonate 7-phosphate + Orthophosphate (R01826, EC 2.5.1.54). Catalysed by 3-deoxy-7-phosphoheptulonate synthase: aroG (MSEO_18580).
Step 2: 2-Dehydro-3-deoxy-D-arabino-heptonate 7-phosphate => 3-Dehydroquinate. 2-Dehydro-3-deoxy-D-arabino-heptonate 7-phosphate <=> 3-Dehydroquinate + Orthophosphate (R03083, EC 4.2.3.4). Catalysed by 3-dehydroquinate synthase: aroB (MSEO_08230).
Step 3: 3-Dehydroquinate => 3-Dehydroshikimate. 3-Dehydroquinate <=> 3-Dehydroshikimate + H2O (R03084, EC 4.2.1.10). Catalysed by 3-dehydroquinate dehydratase II: aroQ (MSEO_08240).
Step 4: 3-Dehydroshikimate => Shikimate. Reaction R02413. No gene is listed for this step.
Step 5: Shikimate => Shikimate 3-phosphate. ATP + Shikimate <=> ADP + Shikimate 3-phosphate (R02412, EC 2.7.1.71). Catalysed by shikimate kinase: aroK_1 (MSEO_08220).
Step 6: Shikimate 3-phosphate => 5-O-(1-Carboxyvinyl)-3-phosphoshikimate. Phosphoenolpyruvate + Shikimate 3-phosphate <=> Orthophosphate + 5-O-(1-Carboxyvinyl)-3-phosphoshikimate (R03460, EC 2.5.1.19). Catalysed by 3-phosphoshikimate 1-carboxyvinyltransferase: aroA (MSEO_00060).
Step 7: 5-O-(1-Carboxyvinyl)-3-phosphoshikimate => Chorismate. 5-O-(1-Carboxyvinyl)-3-phosphoshikimate <=> Chorismate + Orthophosphate (R01714, EC 4.2.3.5). Catalysed by chorismate synthase: aroC (MSEO_08210).

## Reaction sequence 14 (genes listed for only part of it)
Step 1: Chorismate => Anthranilate. Chorismate + Ammonia <=> Anthranilate + Pyruvate + H2O (R00985, EC 4.1.3.27). Catalysed by anthranilate synthase component I: trpE (MSEO_10880). Alternatively: Chorismate + L-Glutamine <=> Anthranilate + Pyruvate + L-Glutamate (R00986, EC 4.1.3.27). Catalysed by anthranilate synthase component I: trpE.
Step 2: Anthranilate => N-(5-Phospho-D-ribosyl)anthranilate. Reaction R01073. No gene is listed for this step.
Step 3: N-(5-Phospho-D-ribosyl)anthranilate <=> 1-(2-Carboxyphenylamino)-1-deoxy-D-ribulose 5-phosphate (R03509, EC 5.3.1.24). Catalysed by phosphoribosyl isomerase A: priA_2.
Step 4: 1-(2-Carboxyphenylamino)-1-deoxy-D-ribulose 5-phosphate => Indoleglycerol phosphate. 1-(2-Carboxyphenylamino)-1-deoxy-D-ribulose 5-phosphate <=> Indoleglycerol phosphate + CO2 + H2O (R03508, EC 4.1.1.48). Catalysed by indole-3-glycerol phosphate synthase: trpC (MSEO_10900).
Step 5: Indoleglycerol phosphate => L-Tryptophan. L-Serine + Indoleglycerol phosphate <=> L-Tryptophan + D-Glyceraldehyde 3-phosphate + H2O (R02722, EC 4.2.1.20). Catalysed by tryptophan synthase alpha chain: trpA (MSEO_10920); tryptophan synthase beta chain: trpB (MSEO_10910).

## Reaction sequence 15
Step 1: Chorismate <=> Prephenate (R01715, EC 5.4.99.5). Catalysed by chorismate mutase: MSEO_14830, MSEO_28900.
Step 2: Prephenate => Phenylpyruvate. Prephenate <=> Phenylpyruvate + H2O + CO2 (R01373, EC 4.2.1.51). Catalysed by prephenate dehydratase: pheA (MSEO_38380).
Step 3: Phenylpyruvate => L-Phenylalanine. L-Phenylalanine + 2-Oxoglutarate <=> Phenylpyruvate + L-Glutamate (R00694, EC 2.6.1.9). Catalysed by histidinol-phosphate aminotransferase: hisC, MSEO_19310, pat, MSEO_48970.

## Reaction sequence 16
Step 1: Chorismate => Prephenate. Reaction R01715 (MSEO_14830, MSEO_28900), as in step 1 of reaction sequence 15.
Step 2: Prephenate => 3-(4-Hydroxyphenyl)pyruvate. Prephenate + NAD+ <=> 3-(4-Hydroxyphenyl)pyruvate + CO2 + NADH + H+ (R01728, EC 1.3.1.12). Catalysed by prephenate dehydrogenase: tyrA (MSEO_37050).
Step 3: 3-(4-Hydroxyphenyl)pyruvate => L-Tyrosine. L-Tyrosine + 2-Oxoglutarate <=> 3-(4-Hydroxyphenyl)pyruvate + L-Glutamate (R00734, EC 2.6.1.9). Catalysed by histidinol-phosphate aminotransferase: hisC, MSEO_19310, pat, MSEO_48970.

## Reaction sequence 17 (genes listed for only part of it)
Step 1: Pyruvate => (R)-2-Methylmalate. Reaction R07399. No gene is listed for this step.
Step 2: (R)-2-Methylmalate => 2-Methylmaleate. (R)-2-Methylmalate <=> 2-Methylmaleate + H2O (R03896, EC 4.2.1.35). Catalysed by 3-isopropylmalate/(R)-2-methylmalate dehydratase large subunit: leuC_1 (MSEO_03960), leuC_2 (MSEO_22440); 3-isopropylmalate/(R)-2-methylmalate dehydratase small subunit: leuD_1 (MSEO_03970), leuD_2 (MSEO_22450).
Step 3: 2-Methylmaleate => D-erythro-3-Methylmalate. 2-Methylmaleate + H2O <=> D-erythro-3-Methylmalate (R03898, EC 4.2.1.35). Catalysed by 3-isopropylmalate/(R)-2-methylmalate dehydratase large subunit: leuC_1, leuC_2; 3-isopropylmalate/(R)-2-methylmalate dehydratase small subunit: leuD_1, leuD_2.
Step 4: D-erythro-3-Methylmalate => 2-Oxobutanoate. 2-Oxobutanoate + CO2 + NADH + H+ <=> D-erythro-3-Methylmalate + NAD+ (R00994, EC 1.1.1.85). Catalysed by 3-isopropylmalate dehydrogenase: leuB (MSEO_03900).

## Reaction sequence 18 (genes listed for only part of it)
Step 1: D-Ribulose 5-phosphate + Formaldehyde <=> D-arabino-Hex-3-ulose 6-phosphate. Reaction R05338. No gene is listed for this step.
Step 2: D-arabino-Hex-3-ulose 6-phosphate <=> D-Fructose 6-phosphate. Reaction R05339. No gene is listed for this step.
Step 3: D-Fructose 6-phosphate <=> D-Fructose 1,6-bisphosphate. ATP + D-Fructose 6-phosphate <=> ADP + D-Fructose 1,6-bisphosphate (R00756, EC 2.7.1.11). Catalysed by 6-phosphofructokinase 2: pfkB (MSEO_01050); ATP-dependent phosphofructokinase / diphosphate-dependent phosphofructokinase: pfkA (MSEO_03790).
Step 4: D-Fructose 1,6-bisphosphate <=> D-Glyceraldehyde 3-phosphate. D-Fructose 1,6-bisphosphate <=> Glycerone phosphate + D-Glyceraldehyde 3-phosphate (R01068, EC 4.1.2.13). Catalysed by fructose-bisphosphate aldolase, class I: MSEO_40510; fructose-bisphosphate aldolase, class II: fba (MSEO_45010).

## Further reactions
  L-Threonine => 2-Oxobutanoate. L-Threonine <=> 2-Oxobutanoate + Ammonia (R00996, EC 4.3.1.19). Catalysed by threonine dehydratase: ilvA (MSEO_10480).
  L-Methionine => S-Adenosyl-L-methionine. Orthophosphate + Diphosphate + S-Adenosyl-L-methionine <=> ATP + L-Methionine + H2O (R00177, EC 2.5.1.6). Catalysed by S-adenosylmethionine synthetase: metK (MSEO_08520).
  O-Phospho-L-homoserine => L-Threonine. O-Phospho-L-homoserine + H2O <=> L-Threonine + Orthophosphate (R01466, EC 4.2.3.1). Catalysed by threonine synthase: thrC (MSEO_24720).
  L-Arogenate => L-Phenylalanine. L-Arogenate <=> L-Phenylalanine + H2O + CO2 (R00691, EC 4.2.1.51). Catalysed by prephenate dehydratase: pheA.
  L-Serine + L-Homocysteine => L-Cystathionine. L-Serine + L-Homocysteine <=> L-Cystathionine + H2O (R01290, EC 4.2.1.22). Catalysed by cystathionine beta-synthase: cbs (MSEO_27260).
  D-Ribose 5-phosphate => 5-Phospho-alpha-D-ribose 1-diphosphate. ATP + D-Ribose 5-phosphate <=> AMP + 5-Phospho-alpha-D-ribose 1-diphosphate (R01049, EC 2.7.6.1). Catalysed by ribose-phosphate pyrophosphokinase: prs (MSEO_27850).
  3-Methyl-2-oxobutanoic acid => alpha-Isopropylmalate. alpha-Isopropylmalate + CoA <=> Acetyl-CoA + 3-Methyl-2-oxobutanoic acid + H2O (R01213, EC 2.3.3.13). Catalysed by 2-isopropylmalate synthase: leuA (MSEO_36340).
  alpha-Isopropylmalate => (2R,3S)-3-Isopropylmalate. (2R,3S)-3-Isopropylmalate <=> alpha-Isopropylmalate (R10170, EC 4.2.1.33). Catalysed by 3-isopropylmalate/(R)-2-methylmalate dehydratase large subunit: leuC_1, leuC_2; 3-isopropylmalate/(R)-2-methylmalate dehydratase small subunit: leuD_1, leuD_2.
  (2R,3S)-3-Isopropylmalate => 4-Methyl-2-oxopentanoate. (2R,3S)-3-Isopropylmalate + NAD+ <=> 4-Methyl-2-oxopentanoate + CO2 + NADH + H+ (R10052, EC 1.1.1.85). Catalysed by 3-isopropylmalate dehydrogenase: leuB.
  L-Aspartate => L-Asparagine. ATP + L-Aspartate + L-Glutamine + H2O <=> AMP + Diphosphate + L-Asparagine + L-Glutamate (R00578, EC 6.3.5.4). Catalysed by asparagine synthase (glutamine-hydrolysing): asnB_1 (MSEO_12290), asnB_2 (MSEO_18860).
  L-Glutamate => L-Glutamine. ATP + L-Glutamate + Ammonia <=> ADP + Orthophosphate + L-Glutamine (R00253, EC 6.3.1.2). Catalysed by glutamine synthetase: glnN (MSEO_12320), glnA3 (MSEO_14700), glnA1 (MSEO_19090), glnA2 (MSEO_19140).
  L-Glutamine => L-Glutamate. 2 L-Glutamate + NADP+ <=> L-Glutamine + 2-Oxoglutarate + NADPH + H+ (R00114, EC 1.4.1.13). Catalysed by glutamate synthase (NADPH) large chain: gltB (MSEO_38590); glutamate synthase (NADPH) small chain: gltD (MSEO_38580).
  Glycine <=> L-Serine. 5,10-Methylenetetrahydrofolate + Glycine + H2O <=> Tetrahydrofolate + L-Serine (R00945, EC 2.1.2.1). Catalysed by glycine hydroxymethyltransferase: glyA1 (MSEO_27120).
  L-Serine => Pyruvate. L-Serine <=> Pyruvate + Ammonia (R00220, EC 4.3.1.19). Catalysed by threonine dehydratase: ilvA.
  2-Oxoglutarate <=> L-Glutamate. L-Alanine + 2-Oxoglutarate <=> Pyruvate + L-Glutamate (R00258, EC 2.6.1.2). Catalysed by alanine-synthesizing transaminase: aspC (MSEO_44600).
  (S)-1-Pyrroline-5-carboxylate => L-Proline. L-Proline + NAD+ <=> (S)-1-Pyrroline-5-carboxylate + NADH + H+ (R01248, EC 1.5.1.2). Catalysed by pyrroline-5-carboxylate reductase: proC.
  O-Phospho-L-serine => L-Cysteine. O-Phospho-L-serine + Hydrogen sulfide <=> L-Cysteine + Orthophosphate (R07274, EC 2.5.1.47). Catalysed by cysteine synthase: cysK1, MSEO_35820.
  L-Histidinol => L-Histidine. L-Histidinol + 2 NAD+ + H2O <=> L-Histidine + 2 NADH + 2 H+ (R01158, EC 1.1.1.23). Catalysed by histidinol dehydrogenase: hisD.
  L-Leucine <=> 4-Methyl-2-oxopentanoate. L-Leucine + 2-Oxoglutarate <=> 4-Methyl-2-oxopentanoate + L-Glutamate (R01090, EC 2.6.1.42). Catalysed by branched-chain amino acid aminotransferase: ilvE.

This pathway is Biosynthesis of amino acids - Mycobacterium seoulense.
KEGG pathway mseo01230
Class: Pathway map

## Modules complete in this genome
  Valine/isoleucine biosynthesis, pyruvate => valine / 2-oxobutanoate => isoleucine (M00019)
  Serine biosynthesis, glycerate-3P => serine (M00020)
  Cysteine biosynthesis, serine => cysteine (M00021)
  Histidine biosynthesis, PRPP => histidine (M00026)
  Ornithine biosynthesis, glutamate => ornithine (M00028)
  Citrate cycle, first carbon oxidation, oxaloacetate => 2-oxoglutarate (M00010)
  Glycolysis, core module involving three-carbon compounds (M00002)
  PRPP biosynthesis, ribose-5P => PRPP (M00005)
  Pentose phosphate pathway, non-oxidative phase, fructose-6P => ribose-5P (M00007)
  Proline biosynthesis, glutamate => proline (M00015)
  Lysine biosynthesis, succinyl-DAP pathway, aspartate => lysine (M00016)
  Methionine biosynthesis, aspartate => homoserine => methionine (M00017)
  Threonine biosynthesis, aspartate => homoserine => threonine (M00018)
  Isoleucine biosynthesis, threonine => 2-oxobutanoate => isoleucine (M00570)
  Leucine biosynthesis, 2-oxoisovalerate => 2-oxoisocaproate (M00432)
  Arginine biosynthesis, ornithine => arginine (M00844)
